model_pulcherrima_curado_C4a_todas (saranicolesousa/S4WC): Tryptophan metabolism
Organism: an organism or community that the file does not name
10 reactions and 8 genes.
The model file names no subsystems; reactions are grouped by the subsystem or pathway that their identifiers have in BiGG, VMH, KEGG or MetaCyc, so a group may be only a fragment of its pathway.

- dioxygen + L-tryptophan zwitterion → N-formyl-L-kynurenine zwitterion in the cytosol. L-tryptophan:oxygen 2.3-oxidoreductase (decyclizing) (1.13.11.11|1.13.11.52), encoded by QBM85554.1.
- N-formyl-L-kynurenine zwitterion + H2O → L-kynurenine + formate + H+ in the cytosol. N-Formyl-L-kynurenine amidohydrolase (3.5.1.9), encoded by QBM87488.1.
- L-kynurenine + H+ + NADPH(4-) + dioxygen → H2O + 3-hydroxy-L-kynurenine + NADP(3-) in the cytosol. L-Kynurenine.NADPH:oxygen oxidoreductase (3-hydroxylating) (1.14.13.9), encoded by QBM86459.1.
- H2O + 3-hydroxy-L-kynurenine → 3-hydroxyanthranilate + L-alanine zwitterion + H+ in the cytosol. 3-Hydroxy-L-kynurenine hydrolase (3.7.1.3), encoded by QBM87808.1.
- 3-hydroxyanthranilate + dioxygen → aminocarboxymuconate semialdehyde + H+ in the cytosol. 3-Hydroxyanthranilate:oxygen 3.4-oxidoreductase (decyclizing) (1.13.11.6), encoded by QBM89348.1.
- aminocarboxymuconate semialdehyde → H2O + quinolinate(2-) in the cytosol. aminocarboxymuconate semialdehyde  conversion, no gene assigned.
- L-kynurenine + H2O → L-alanine zwitterion + anthranilate + H+ in the cytosol. L-Kynurenine hydrolase (3.7.1.3), encoded by QBM87808.1.
- 2-oxoglutarate + L-tryptophan zwitterion → L-glutamate + 3-(indol-3-yl)pyruvate in the cytosol. L-Tryptophan:2-oxoglutarate aminotransferase (2.6.1.27), encoded by QBM86227.1.
- indol-3-ylacetaldehyde + H2O + NAD(1-) → indole-3-acetate + 2 H+ + NADH(2-) in the cytosol. Indole-3-acetaldehyde:NAD+ oxidoreductase (1.2.1.3), encoded by QBM88029.1.
- Indole-3-acetamide + H2O → indole-3-acetate + ammonium in the cytosol. Indole-3-acetamide amidohydrolase (3.5.1.4), encoded by QBM86417.1.

Genes: QBM85554.1, QBM89348.1, QBM86459.1, QBM86227.1, QBM87488.1, QBM87808.1, QBM88029.1, QBM86417.1